YL27 (AGStecher/OMM12-Resource): CDP-6-deoxy-D-gulose biosynthesis
Organism: an organism or community that the file does not name
5 reactions and 1 gene.

1. alpha-D-Glucose 1-phosphate 1,6-phosphomutase (rxn00704_c0), EC 5.4.2.2, 2.7.5.1
   Glucose-1-phosphate ⇌ D-glucose-6-phosphate  (cytosol)
   Genes: QQR08976_1

2. D-Ribose 1,5-phosphomutase (rxn00778_c0), EC 5.4.2.2, 2.7.5.1
   Ribose 1-phosphate ⇌ ribose-5-phosphate  (cytosol)
   Genes: QQR08976_1

3. alpha-D-Hexose 1-phosphate 1,6-phosphomutase (rxn02379_c0), EC 5.4.2.2, 2.7.5.1
   alpha-D-Hexose 1-phosphate ⇌ alpha-D-Hexose 6-phosphate  (cytosol)
   Genes: QQR08976_1

4. alpha-D-glucose 1,6-phosphomutase (rxn12204_c0), EC 5.4.2.2, 2.7.5.1
   Glucose-1-phosphate ⇌ beta-D-Glucose 6-phosphate  (cytosol)
   Genes: QQR08976_1

5. D-Ribose 1,5-phosphomutase (rxn15115_c0), EC 5.4.2.2, 2.7.5.1
   Ribose 1-phosphate ⇌ alpha-D-Ribose 5-phosphate  (cytosol)
   Genes: QQR08976_1